Path2Models BMID000000141086: Glycolysis / Gluconeogenesis
Organism: Thermoanaerobacter pseudethanolicus (strain ATCC 33223 / 39E)
43 reactions and 64 genes.
The model assigns no subsystems; reactions are grouped by the KEGG pathway of their KEGG reaction, so a group may be only a fragment of its pathway. Arrows are two-way because the pipeline did not curate directions.

1. D-fructose-1,6-bisphosphate D-glyceraldehyde-3-phosphate-lyase (glycerone-phosphate-forming), EC 4.1.2.13
   D-fructofuranose 1,6-bisphosphate(4-) <-> D-glyceraldehyde 3-phosphate + glycerone phosphate  (intracellular)
   Genes: Teth39_1992 or Teth39_2115 or MetaCyc_GH4W_2168_MONOMER

2. D-glyceraldehyde-3-phosphate:NAD+ oxidoreductase (phosphorylating), EC 1.2.1.12, 1.2.1.13, 1.2.1.59
   H(+) + NADH(2-) + 3-phosphonato-D-glyceroyl phosphate(4-) <-> D-glyceraldehyde 3-phosphate + NAD(+) + phosphate  (intracellular)
   Genes: Teth39_0731 or MetaCyc_GH4W_752_MONOMER

3. D-glyceraldehyde-3-phosphate aldose-ketose-isomerase, EC 5.3.1.1
   glycerone phosphate <-> D-glyceraldehyde 3-phosphate  (intracellular)
   Genes: Teth39_0733 or MetaCyc_GH4W_754_MONOMER

4. D-glyceraldehyde-3-phosphate:ferredoxin oxidoreductase, EC 1.2.7.5, 1.2.7.6
   2 H(+) + 3-phospho-D-glycerate + 2 reduced ferredoxin <-> 2 oxidized ferredoxin + H2O + D-glyceraldehyde 3-phosphate  (intracellular)
   Genes: Teth39_0850

5. D-glyceraldehyde-3-phosphate:NADP+ oxidoreductase (phosphorylating), EC 1.2.1.13, 1.2.1.59
   H(+) + 3-phosphonato-D-glyceroyl phosphate(4-) + NADPH <-> NADP(+) + D-glyceraldehyde 3-phosphate + phosphate  (intracellular)
   Genes: Teth39_0731

6. D-glyceraldehyde 3-phosphate:NADP+ oxidoreductase, EC 1.2.1.9
   H2O + NADP(+) + D-glyceraldehyde 3-phosphate <-> 2 H(+) + 3-phospho-D-glycerate + NADPH  (intracellular)
   Genes: Teth39_0850

7. 2-Phospho-D-glycerate 2,3-phosphomutase, EC 5.4.2.1, 5.4.2.4
   3-phospho-D-glycerate <-> 2-phospho-D-glycerate  (intracellular)
   Genes: Teth39_0233 or Teth39_0734 or Teth39_1163 or MetaCyc_GH4W_1197_MONOMER or MetaCyc_GH4W_236_MONOMER or MetaCyc_GH4W_755_MONOMER

8. 2-phospho-D-glycerate hydro-lyase (phosphoenolpyruvate-forming), EC 4.2.1.11
   H2O + phosphoenolpyruvate <-> 2-phospho-D-glycerate  (intracellular)
   Genes: Teth39_0735 or MetaCyc_GH4W_756_MONOMER

9. ATP:3-phospho-D-glycerate 1-phosphotransferase, EC 2.7.2.3
   3-phosphonato-D-glyceroyl phosphate(4-) + ADP <-> 3-phospho-D-glycerate + ATP  (intracellular)
   Genes: Teth39_0732 or MetaCyc_GH4W_753_MONOMER

10. Ethanol:NADP+ oxidoreductase, EC 1.1.1.1, 1.1.1.184, 1.1.1.191, 1.1.1.2, 1.1.1.21, 1.1.1.215, 1.1.1.263, 1.1.1.265, 1.1.1.283, 1.1.1.71, 1.1.1.72, 1.1.1.79, 1.1.1.91
   H(+) + NADPH + acetaldehyde <-> ethanol + NADP(+)  (intracellular)
   Genes: Teth39_0206

11. ethanol:NAD+ oxidoreductase, EC 1.1.1.1, 1.1.1.6, 1.1.1.71, 1.1.1.78
   H(+) + NADH(2-) + acetaldehyde <-> ethanol + NAD(+)  (intracellular)
   Genes: Teth39_0206 or MetaCyc_GH4W_209_MONOMER or MetaCyc_GH4W_221_MONOMER or MetaCyc_GH4W_910_MONOMER

12. ethanol:cytochrome c oxidoreductase, EC 1.1.2.8
   2 H(+) + 2 ferrocytochrome c + acetaldehyde <-> 2 ferricytochrome c + ethanol  (intracellular)
   Genes: Teth39_0206

13. ethanol:cytochrome c oxidoreductase, EC 1.1.2.7
   2 H(+) + 2 a reduced cytochrome cL + acetaldehyde <-> ethanol + 2 Cytochrome cL  (intracellular)
   Genes: Teth39_0206

14. (S)-Lactate:NAD+ oxidoreductase, EC 1.1.1.27
   H(+) + NADH(2-) + pyruvate <-> (S)-lactate + NAD(+)  (intracellular)
   Genes: Teth39_1997 or MetaCyc_GH4W_2050_MONOMER

15. enzyme N6-(dihydrolipoyl)lysine:NAD+ oxidoreductase, EC 1.8.1.4
   H(+) + NADH(2-) + Enzyme N6-(lipoyl)lysine <-> dihydrolipoylprotein + NAD(+)  (intracellular)
   Genes: Teth39_0785 or Teth39_1986 or Teth39_0464 or Teth39_0465 or Teth39_0466 or Teth39_0467 or Teth39_1149 or Teth39_1150 or Teth39_1151 or Teth39_1152 or Teth39_0790 or Teth39_0791 or Teth39_0793

16. acetyl-CoA:enzyme N6-(dihydrolipoyl)lysine S-acetyltransferase, EC 2.3.1.12
   dihydrolipoylprotein + acetyl-CoA(4-) <-> CoA + [Dihydrolipoyllysine-residue acetyltransferase] S-acetyldihydrolipoyllysine  (intracellular)
   Genes: Teth39_0793 or Teth39_0785 or Teth39_0790 or Teth39_0791 or Teth39_1986

17. R03270, EC 1.2.4.1
   H(+) + [Dihydrolipoyllysine-residue acetyltransferase] S-acetyldihydrolipoyllysine + Thiamine diphosphate <-> 2-Hydroxyethyl-ThPP + Enzyme N6-(lipoyl)lysine  (intracellular)
   Genes: Teth39_0790 or Teth39_0791 or Teth39_0785 or Teth39_0793 or Teth39_1986

18. pyruvate:thiamin diphosphate acetaldehydetransferase (decarboxylating), EC 1.2.4.1, 2.2.1.6, 4.1.1.1
   H(+) + H(+) + pyruvate + Thiamine diphosphate <-> CO(2) + 2-Hydroxyethyl-ThPP  (intracellular)
   Genes: Teth39_0790 or Teth39_0791 or Teth39_0013 or Teth39_0020 or Teth39_0785 or Teth39_0793 or Teth39_1986 or MetaCyc_GH4W_821_MONOMER

19. pyruvate:ferredoxin 2-oxidoreductase (CoA-acetylating), EC 1.2.7.-, 1.2.7.1
   H(+) + CO(2) + reduced ferredoxin + acetyl-CoA(4-) <-> CoA + oxidized ferredoxin + pyruvate  (intracellular)
   Genes: Teth39_0785 or Teth39_0790 or Teth39_0791 or Teth39_0793 or Teth39_1986 or Teth39_0289 or Teth39_1842 or MetaCyc_GH4W_487_MONOMER or MetaCyc_GH4W_1186_MONOMER

20. ATP:pyruvate 2-O-phosphotransferase, EC 2.7.1.40
   pyruvate + ATP <-> H(+) + ADP + phosphoenolpyruvate  (intracellular)
   Genes: Teth39_0684 or Teth39_1547 or MetaCyc_GH4W_705_MONOMER

21. ATP:oxaloacetate carboxy-lyase (transphosphorylating;phosphoenolpyruvate-forming), EC 4.1.1.49
   CO(2) + ADP + phosphoenolpyruvate <-> ATP + oxaloacetate  (intracellular)

22. ATP:D-fructose-6-phosphate 1-phosphotransferase, EC 2.7.1.11
   H(+) + D-fructofuranose 1,6-bisphosphate(4-) + ADP <-> ATP + beta-D-fructofuranose 6-phosphate(2-)  (intracellular)
   Genes: Teth39_0494 or Teth39_0683 or Teth39_1992 or MetaCyc_GH4W_514_MONOMER or MetaCyc_GH4W_704_MONOMER

23. D-Fructose-1,6-bisphosphate 1-phosphohydrolase, EC 3.1.3.11
   H2O + D-fructofuranose 1,6-bisphosphate(4-) <-> beta-D-fructofuranose 6-phosphate(2-) + phosphate  (intracellular)
   Genes: Teth39_1992 or Teth39_0494 or Teth39_0683 or MetaCyc_GH4W_748_MONOMER

24. alpha-D-Glucose 6-phosphate ketol-isomerase, EC 5.3.1.9
   beta-D-fructofuranose 6-phosphate(2-) <-> alpha-D-glucose 6-phosphate(2-)  (intracellular)
   Genes: Teth39_0694 or MetaCyc_GH4W_715_MONOMER

25. Protein-N(pai)-phosphohistidine:sugar N(pai)-phosphotransferase, EC 2.7.1.69
   2 H(+) + alpha-D-glucose 6-phosphate(2-) + Protein histidine <-> D-glucopyranose + Protein N(pi)-phospho-L-histidine  (intracellular)
   Genes: Teth39_1822

26. Protein-N(pai)-phosphohistidine:sugar N(pai)-phosphotransferase, EC 2.7.1.69
   2 H(+) + arbutin 6-phosphate + Protein histidine <-> hydroquinone O-beta-D-glucopyranoside + Protein N(pi)-phospho-L-histidine  (intracellular)
   Genes: Teth39_1822

27. Protein-N(pai)-phosphohistidine:sugar N(pai)-phosphotransferase, EC 2.7.1.69
   2 H(+) + salicin-6-phosphate + Protein histidine <-> salicin + Protein N(pi)-phospho-L-histidine  (intracellular)
   Genes: Teth39_1822

28. alpha-D-Glucose 1-phosphate 1,6-phosphomutase, EC 5.4.2.10, 5.4.2.2, 5.4.2.5, 5.4.2.6, 5.4.2.8
   alpha-D-glucose 6-phosphate(2-) <-> alpha-D-glucose 1-phosphate(2-)  (intracellular)
   Genes: Teth39_1557 or MetaCyc_GH4W_1598_MONOMER

29. alpha-D-Glucose 6-phosphate ketol-isomerase, EC 5.1.3.15, 5.3.1.9
   alpha-D-glucose 6-phosphate(2-) <-> beta-D-glucose 6-phosphate(2-)  (intracellular)
   Genes: Teth39_0694

30. D-glucose-6-phosphate aldose-ketose-isomerase, EC 5.3.1.9
   beta-D-fructofuranose 6-phosphate(2-) <-> beta-D-glucose 6-phosphate(2-)  (intracellular)
   Genes: Teth39_0694 or MetaCyc_GH4W_715_MONOMER

31. ATP:beta-D-glucose 6-phosphotransferase, EC 2.7.1.1, 2.7.1.2
   H(+) + beta-D-glucose 6-phosphate(2-) + ADP <-> beta-D-glucose + ATP  (intracellular)
   Genes: Teth39_0578 or Teth39_0991 or Teth39_2154 or MetaCyc_GH4W_599_MONOMER

32. Polyphosphate:D-glucose 6-phosphotransferase, EC 2.7.1.63
   beta-D-glucose + an oligophosphate <-> an oligophosphate + beta-D-glucose 6-phosphate(2-)  (intracellular)
   Genes: Teth39_0578 or Teth39_0991 or Teth39_2154

33. Polyphosphate:D-glucose 6-phosphotransferase, EC 2.7.1.63
   an oligophosphate + alpha-D-glucose <-> an oligophosphate + alpha-D-glucose 6-phosphate(2-)  (intracellular)
   Genes: Teth39_0578 or Teth39_0991 or Teth39_2154

34. ATP:alpha-D-glucose 6-phosphotransferase, EC 2.7.1.1, 2.7.1.2
   H(+) + alpha-D-glucose 6-phosphate(2-) + ADP <-> ATP + alpha-D-glucose  (intracellular)
   Genes: Teth39_0578 or Teth39_0991 or Teth39_2154

35. alpha-D-Glucose 6-phosphate phosphohydrolase, EC 3.1.3.9
   H2O + alpha-D-glucose 6-phosphate(2-) <-> phosphate + alpha-D-glucose  (intracellular)
   Genes: Teth39_0578 or Teth39_0991 or Teth39_2154

36. ADP:D-glucose 6-phosphotransferase, EC 2.7.1.147
   H(+) + AMP + alpha-D-glucose 6-phosphate(2-) <-> ADP + alpha-D-glucose  (intracellular)
   Genes: Teth39_0578 or Teth39_0991 or Teth39_2154

37. D-glucose 1-epimerase, EC 5.1.3.3
   beta-D-glucose <-> alpha-D-glucose  (intracellular)

38. Arbutin 6-phosphate glucohydrolase, EC 3.2.1.86
   H2O + arbutin 6-phosphate <-> hydroquinone + beta-D-glucose 6-phosphate(2-)  (intracellular)
   Genes: Teth39_1943 or Teth39_1944

39. Salicin 6-phosphate glucohydrolase, EC 3.2.1.86
   H2O + salicin-6-phosphate <-> salicyl alcohol + beta-D-glucose 6-phosphate(2-)  (intracellular)
   Genes: Teth39_1943 or Teth39_1944

40. ADP:D-glucose 6-phosphotransferase, EC 2.7.1.147
   H(+) + AMP + beta-D-glucose 6-phosphate(2-) <-> beta-D-glucose + ADP  (intracellular)
   Genes: Teth39_0578 or Teth39_0991 or Teth39_2154

41. ADP:D-fructose-6-phosphate 1-phosphotransferase, EC 2.7.1.146
   H(+) + AMP + D-fructofuranose 1,6-bisphosphate(4-) <-> ADP + beta-D-fructofuranose 6-phosphate(2-)  (intracellular)
   Genes: Teth39_0494 or Teth39_0683 or Teth39_1992

42. Acetate:CoA ligase (AMP-forming), EC 6.2.1.1
   diphosphate(3-) + AMP + acetyl-CoA(4-) <-> CoA + acetate + ATP  (intracellular)
   Genes: MetaCyc_GH4W_600_MONOMER

43. Acetate:CoA ligase (ADP-forming), EC 6.2.1.13
   CoA + acetate + ATP <-> acetyl-CoA(4-) + ADP + phosphate  (intracellular)

Genes: Teth39_1992, Teth39_2115, MetaCyc_GH4W_2168_MONOMER, Teth39_0206, MetaCyc_GH4W_209_MONOMER, MetaCyc_GH4W_221_MONOMER, MetaCyc_GH4W_910_MONOMER, Teth39_0790, Teth39_0791, Teth39_0013, Teth39_0020, Teth39_0785, Teth39_0793, Teth39_1986, MetaCyc_GH4W_821_MONOMER, Teth39_1997, MetaCyc_GH4W_2050_MONOMER, Teth39_0684, Teth39_1547, MetaCyc_GH4W_705_MONOMER, Teth39_0735, MetaCyc_GH4W_756_MONOMER, Teth39_0233, Teth39_0734, Teth39_1163, MetaCyc_GH4W_1197_MONOMER, MetaCyc_GH4W_236_MONOMER, MetaCyc_GH4W_755_MONOMER, Teth39_0731, MetaCyc_GH4W_752_MONOMER, Teth39_0733, MetaCyc_GH4W_754_MONOMER, Teth39_0494, Teth39_0683, MetaCyc_GH4W_514_MONOMER, MetaCyc_GH4W_704_MONOMER, MetaCyc_GH4W_748_MONOMER, Teth39_1822, Teth39_0694, MetaCyc_GH4W_715_MONOMER, Teth39_1557, MetaCyc_GH4W_1598_MONOMER, Teth39_0578, Teth39_0991, Teth39_2154, MetaCyc_GH4W_599_MONOMER, Teth39_0464, Teth39_0465, Teth39_0466, Teth39_0467, Teth39_1149, Teth39_1150, Teth39_1151, Teth39_1152, Teth39_0732, MetaCyc_GH4W_753_MONOMER, Teth39_1943, Teth39_1944, Teth39_0850, Teth39_0289, Teth39_1842, MetaCyc_GH4W_487_MONOMER, MetaCyc_GH4W_1186_MONOMER, MetaCyc_GH4W_600_MONOMER